One subsystem of SRR22360839_bin.5 (ParkinsonLab/Chicken_microbiome), a genome-scale metabolic model of an organism or community that the file does not name: 19 reactions and 2 genes.

1. Tryptamine:oxygen oxidoreductase(deaminating)(flavin-containing), EC 1.4.3.21, 1.4.3.4, 1.4.3.9
   H2O + O2 + Tryptamine -> NH3 + H2O2 + Indoleacetaldehyde  (cytosol)
   Genes: k141_97419_62830_61745

2. Tyramine:oxygen oxidoreductase(deaminating)(flavin-containing), EC 1.4.3.21, 1.4.3.4, 1.4.3.9
   H2O + O2 + Tyramine -> NH3 + H2O2 + 4-Hydroxyphenylacetaldehyde  (cytosol)
   Genes: k141_97419_62830_61745

3. Aminoacetone:oxygen oxidoreductase(deaminating)(flavin-containing), EC 1.4.3.21, 1.4.3.4, 1.4.3.9
   H2O + O2 + Aminoacetone -> NH3 + 2-Oxopropanal + H2O2  (cytosol)
   Genes: k141_97419_62830_61745

4. 4-[(1R)-2-Amino-1-hydroxyethyl]-1,2-benzenediol:oxygen oxidoreductase(deaminating)(flavin-containing), EC 1.4.3.21, 1.4.3.4, 1.4.3.9
   H2O + O2 + Arterenol -> NH3 + H2O2 + 3,4-Dihydroxymandelaldehyde  (cytosol)
   Genes: k141_97419_62830_61745

5. Phenethylamine:oxygen oxidoreductase (deaminating), EC 1.4.3.21, 1.4.3.4, 1.4.3.9
   H2O + O2 + Phenethylamine -> NH3 + H2O2 + alpha-Tolualdehyde  (cytosol)
   Genes: k141_97419_62830_61745

6. Phenylacetaldehyde:NAD+ oxidoreductase, EC 1.2.1.39
   H2O + NAD + alpha-Tolualdehyde <-> H+ + NADH + PACT  (cytosol)
   Genes: k141_16491_4642_3218

7. 5-Hydroxytryptamine:oxygen oxidoreductase(deaminating)(flavin-containing), EC 1.4.3.21, 1.4.3.4, 1.4.3.9
   H2O + O2 + Serotonin -> NH3 + H2O2 + 5-Hydroxyindoleacetaldehyde  (cytosol)
   Genes: k141_97419_62830_61745

8. 4-[(1R)-1-Hydroxy-2-(methylamino)ethyl]-1,2-benzenediol:oxygen oxidoreductase(deaminating)(flavin-containing), EC 1.4.3.21, 1.4.3.4, 1.4.3.9
   H2O + O2 + L-Adrenaline -> H2O2 + 3,4-Dihydroxymandelaldehyde + Methanamine  (cytosol)
   Genes: k141_97419_62830_61745

9. N-Acetylputrescine:oxygen oxidoreductase(deaminating)(flavin-containing), EC 1.4.3.21, 1.4.3.4, 1.4.3.9
   H2O + O2 + N-Acetylputrescine -> NH3 + H2O2 + N4-Acetylaminobutanal  (cytosol)
   Genes: k141_97419_62830_61745

10. 4-(2-Aminoethyl)-1,2-benzenediol:oxygen oxidoreductase(deaminating)(flavin-containing), EC 1.4.3.21, 1.4.3.4, 1.4.3.9
   H2O + O2 + Dopamine -> NH3 + H2O2 + Protocatechuatealdehyde  (cytosol)
   Genes: k141_97419_62830_61745

11. N-Methylhistamine:oxygen oxidoreductase (deaminating) (copper-containing), EC 1.4.3.21, 1.4.3.4, 1.4.3.9
   H2O + O2 + 3-Methylhistamine -> NH3 + H2O2 + Methylimidazoleacetaldehyde  (cytosol)
   Genes: k141_97419_62830_61745

12. 3-Methoxytyramine:oxygen oxidoreductase (deaminating) (copper-containing), EC 1.4.3.21, 1.4.3.4, 1.4.3.9
   H2O + O2 + 3-Methoxytyramine -> NH3 + H2O2 + 3-Methoxy-4-hydroxyphenylacetaldehyde  (cytosol)
   Genes: k141_97419_62830_61745

13. L-Normetanephrine:oxygen oxidoreductase (deaminating) (copper-containing), EC 1.4.3.21, 1.4.3.4, 1.4.3.9
   H2O + O2 + L-Normetanephrine -> NH3 + H2O2 + 3-Methoxy-4-hydroxyphenylglycolaldehyde  (cytosol)
   Genes: k141_97419_62830_61745

14. L-Metanephrine:oxygen oxidoreductase (deaminating) (flavin-containing), EC 1.4.3.21, 1.4.3.4, 1.4.3.9
   H2O + O2 + L-Metanephrine -> H2O2 + Methanamine + 3-Methoxy-4-hydroxyphenylglycolaldehyde  (cytosol)
   Genes: k141_97419_62830_61745

15. 3-Hydroxykynurenamine:oxygen oxidoreductase(deaminating)(flavin-containing), EC 1.4.3.21, 1.4.3.4, 1.4.3.9
   O2 + 3-Hydroxykynurenamine -> NH3 + H2O2 + Quinoline-4,8-diol  (cytosol)
   Genes: k141_97419_62830_61745

16. 5-Hydroxykynurenamine:oxygen oxidoreductase(deaminating)(flavin-containing), EC 1.4.3.21, 1.4.3.4, 1.4.3.9
   O2 + 5-Hydroxykynurenamine -> NH3 + H2O2 + Quinoline-4,6-diol  (cytosol)
   Genes: k141_97419_62830_61745

17. didemethylcitalopram:oxygen oxidoreductase(deaminating)(flavin-containing), EC 1.4.3.21, 1.4.3.4, 1.4.3.9
   H2O + O2 + Didemethylcitalopram -> NH3 + H2O2 + Citalopram aldehyde  (cytosol)
   Genes: k141_97419_62830_61745

18. Citalopram:oxygen oxidoreductase(deaminating)(flavin-containing), EC 1.4.3.21, 1.4.3.4, 1.4.3.9
   H2O + O2 + Citalopram -> H2O2 + Citalopram aldehyde + (CH3)2NH  (cytosol)
   Genes: k141_97419_62830_61745

19. Demethylcitalopram:oxygen oxidoreductase(deaminating)(flavin-containing), EC 1.4.3.21, 1.4.3.4, 1.4.3.9
   H2O + O2 + Demethylcitalopram -> H2O2 + Methanamine + Citalopram aldehyde  (cytosol)
   Genes: k141_97419_62830_61745

Subsystem: phenylethylamine degradation I